One subsystem of Path2Models BMID000000141324, a genome-scale metabolic model of Salmonella paratyphi A (strain AKU_12601): 51 reactions and 61 genes.
The model assigns no subsystems; reactions are grouped by the KEGG pathway of their KEGG reaction, so a group may be only a fragment of its pathway. Arrows are two-way because the pipeline did not curate directions.

1. protoheme IX farnesyltransferase, EC 2.5.1.-
   H2O + heme b + Farnesyl diphosphate <-> diphosphate(3-) + ferroheme o  (intracellular)
   Genes: SSPA2125 or MetaCyc_GH9O_3135_MONOMER

2. L-glutamate:tRNA(Glu) ligase (AMP-forming), EC 6.1.1.17, 6.1.1.24
   ATP + L-glutamate + tRNA(Glu) <-> diphosphate(3-) + AMP + L-glutamyl-tRNA(Glu)  (intracellular)
   Genes: SSPA0415 or MetaCyc_GH9O_541_MONOMER

3. L-glutamate-semialdehyde: NADP+ oxidoreductase(L-glutamyl-tRNA(Glu)-forming), EC 1.2.1.70
   H(+) + NADPH + L-glutamyl-tRNA(Glu) <-> (S)-4-amino-5-oxopentanoic acid zwitterion + NADP(+) + tRNA(Glu)  (intracellular)
   Genes: SSPA1023 or MetaCyc_GH9O_1450_MONOMER

4. (S)-4-Amino-5-oxopentanoate 4,5-aminomutase, EC 5.4.3.8
   5-aminolevulinate <-> (S)-4-amino-5-oxopentanoic acid zwitterion  (intracellular)
   Genes: SSPA0201 or MetaCyc_GH9O_258_MONOMER

5. R05812, EC 1.3.1.54
   H(+) + cobalt-precorrin-6A + NADPH <-> NADP(+) + cobalt-dihydro-precorrin 6  (intracellular)
   Genes: SSPA0790

6. R07774, EC 2.1.1.-
   CO(2) + S-adenosyl-L-homocysteine + cobalt-precorrin-7 <-> S-adenosyl-L-methionine + cobalt-dihydro-precorrin 6  (intracellular)
   Genes: SSPA0785

7. coproporphyrinogen-III:S-adenosyl-L-methionine oxidoreductase(decarboxylating), EC 1.3.99.22
   2 CO(2) + 2 5'-deoxyadenosine + protoporphyrinogen(2-) + 2 L-methionine zwitterion <-> 2 S-adenosyl-L-methionine + coproporphyrinogen III(4-)  (intracellular)
   Genes: SSPA2766 or SSPA3575 or SSPA3583 or SSPA0389 or MetaCyc_GH9O_501_MONOMER or MetaCyc_GH9O_3859_MONOMER or MetaCyc_GH9O_4956_MONOMER

8. S-adenosyl-L-methionine:uroporphyrin-III C-methyltransferase, EC 2.1.1.107
   H(+) + 2 S-adenosyl-L-homocysteine + dihydrosirohydrochlorin <-> 2 S-adenosyl-L-methionine + uroporphyrinogen III(8-)  (intracellular)
   Genes: SSPA3121 or SSPA3516

9. S-adenosyl-L-methionine:cobalt-factor-II C20-methyltransferase, EC 2.1.1.151
   H(+) + S-adenosyl-L-homocysteine + cobalt-factor III <-> S-adenosyl-L-methionine + cobalt-sirohydrochlorin  (intracellular)
   Genes: SSPA0792

10. R05809, EC 2.1.1.131
   S-adenosyl-L-homocysteine + cobalt-precorrin 4 <-> S-adenosyl-L-methionine + cobalt-precorrin 3  (intracellular)
   Genes: SSPA0789

11. cobalt-precorrin-4 methyltransferase, EC 2.1.1.133
   H(+) + S-adenosyl-L-homocysteine + cobalt-precorrin 5 <-> S-adenosyl-L-methionine + cobalt-precorrin 4  (intracellular)
   Genes: SSPA0787

12. S-adenosyl-L-methionine:precorrin-7 C15-methyltransferase (C-12-decarboxylating), EC 2.1.1.196
   H(+) + S-adenosyl-L-homocysteine + cobalt-precorrin-8X <-> S-adenosyl-L-methionine + cobalt-precorrin-7  (intracellular)
   Genes: SSPA0786

13. S-adenosyl-L-methionine:precorrin-4 C20-methyltransferase, EC 2.1.1.130
   H(+) + precorrin-3A(7-) + S-adenosyl-L-homocysteine <-> S-adenosyl-L-methionine + dihydrosirohydrochlorin  (intracellular)
   Genes: SSPA0792

14. S-adenosyl-L-methionine:precorrin-3B C17-methyltransferase, EC 2.1.1.131
   2 H(+) + precorrin-4(8-) + S-adenosyl-L-homocysteine <-> precorrin-3B(7-) + S-adenosyl-L-methionine  (intracellular)
   Genes: SSPA0789

15. S-adenosyl-L-methionine:precorrin-4 C11 methyltransferase, EC 2.1.1.133
   H(+) + precorrin-5(8-) + S-adenosyl-L-homocysteine <-> precorrin-4(8-) + S-adenosyl-L-methionine  (intracellular)
   Genes: SSPA0787 or MetaCyc_GH9O_1074_MONOMER

16. S-adenosyl-L-methionine:cobalt-precorrin-5B (C1)-methyltransferase, EC 2.1.1.195
   2 H(+) + S-adenosyl-L-homocysteine + cobalt-precorrin-6A <-> S-adenosyl-L-methionine + Cobalt-precorrin 5B  (intracellular)
   Genes: SSPA0784

17. cobalt-precorrin 5A acylhydrolase, EC 3.7.1.12
   H(+) + acetaldehyde + Cobalt-precorrin 5B <-> 2 H(+) + H2O + cobalt-precorrin 5  (intracellular)
   Genes: SSPA0788

18. S-Adenosyl-L-methionine:uroporphyrin-III C-methyltransferase, EC 1.3.1.76, 2.1.1.107
   H(+) + NADH(2-) + sirohydrochlorin <-> NAD(+) + dihydrosirohydrochlorin  (intracellular)
   Genes: SSPA3121

19. NADH:cob(III)alamine oxidoreductase, EC 1.16.1.3
   H(+) + 2 H2O + NAD(+) + 2 cob(II)alamin <-> 2 H(+) + NADH(2-) + 2 hydroxocobalamin  (intracellular)
   Genes: SSPA3558

20. sirohydrochlorin cobalt-lyase, EC 4.99.1.3
   H(+) + cobalt-sirohydrochlorin <-> Co(2+) + sirohydrochlorin  (intracellular)
   Genes: SSPA0791

21. hydrogenobyrinic-acid-a,c-diamide:cobalt cobalt-ligase (ADP-forming), EC 6.6.1.2
   H2O + ATP + Co(2+) + hydrogenobyrinate a,c-diamide <-> 3 H(+) + ADP + phosphate + cob(II)yrinic acid a,c diamide(4-)  (intracellular)

22. S-Adenosyl-L-methionine:uroporphyrin-III C-methyltransferase, EC 4.99.1.4
   H(+) + 2 H(+) + siroheme <-> Fe(2+) + sirohydrochlorin  (intracellular)
   Genes: SSPA3121 or MetaCyc_GH9O_4317_MONOMER

23. protoheme ferro-lyase (protoporphyrin-forming), EC 4.99.1.1
   2 H(+) + heme b <-> Fe(2+) + Protoporphyrin  (intracellular)
   Genes: SSPA2076 or MetaCyc_GH9O_3072_MONOMER

24. Fe(II):oxygen oxidoreductase, EC 1.16.3.1
   4 H(+) + 4 Fe(2+) + dioxygen <-> 4 Fe(3+) + 2 H2O  (intracellular)
   Genes: SSPA0869

25. protoporphyrinogen IX:menaquinone oxidoreductase, EC 1.3.5.3
   Protoporphyrin + 3 Menaquinol <-> protoporphyrinogen(2-) + 3 Menaquinone  (intracellular)
   Genes: SSPA3564

26. Coproporphyrinogen:oxygen oxidoreductase(decarboxylating), EC 1.3.3.3
   2 H(+) + dioxygen + coproporphyrinogen III(4-) <-> 2 CO(2) + 2 H2O + protoporphyrinogen(2-)  (intracellular)
   Genes: SSPA0389 or SSPA2766 or SSPA3575 or SSPA3583 or MetaCyc_GH9O_501_MONOMER or MetaCyc_GH9O_3859_MONOMER or MetaCyc_GH9O_4956_MONOMER

27. Uroporphyrinogen-III carboxy-lyase, EC 4.1.1.37
   4 H(+) + uroporphyrinogen III(8-) <-> 4 CO(2) + coproporphyrinogen III(4-)  (intracellular)
   Genes: SSPA3719 or MetaCyc_GH9O_5146_MONOMER

28. Uroporphyrinogen I carboxy-lyase, EC 4.1.1.37
   4 H(+) + uroporphyrinogen I <-> 4 CO(2) + coproporphyrinogen I  (intracellular)
   Genes: SSPA3719 or MetaCyc_GH9O_5146_MONOMER

29. L-threonine-O-3-phosphate carboxy-lyase, EC 4.1.1.81
   H(+) + O-phosphonato-L-threonine(2-) <-> CO(2) + (R)-1-ammoniopropan-2-yl phosphate(1-)  (intracellular)
   Genes: SSPA1942 or MetaCyc_GH9O_2899_MONOMER

30. adenosylcobyric acid:(R)-1-aminopropan-2-yl phosphate ligase, EC 6.3.1.10
   H(+) + ADP + adenosylcobinamide phosphate(1-) + phosphate <-> (R)-1-ammoniopropan-2-yl phosphate(1-) + ATP + adenosylcobyrate  (intracellular)
   Genes: SSPA0782 or MetaCyc_GH9O_1069_MONOMER

31. R05225, EC 6.3.5.10
   4 H(+) + 4 ADP + adenosylcobyrate + 4 L-glutamate + 4 phosphate <-> adenosylcob(III)yrinate a,c-diamide + 4 H2O + 4 ATP + 4 L-glutamine zwitterion  (intracellular)
   Genes: SSPA0797 or MetaCyc_GH9O_1084_MONOMER

32. ATP:cob(I)yrinic acid-a,c-diamide Cobeta-adenosyltransferase, EC 2.5.1.17
   H(+) + ATP + Cob(I)yrinate a,c diamide <-> adenosylcob(III)yrinate a,c-diamide + triphosphate(4-)  (intracellular)
   Genes: SSPA1077

33. ATP:cobinamide Cobeta-adenosyltransferase, EC 2.5.1.17
   H(+) + cob(I)inamide + ATP <-> triphosphate(4-) + adenosylcobinamide  (intracellular)
   Genes: SSPA1077 or MetaCyc_GH9O_1523_MONOMER

34. R05221, EC 2.7.1.156
   H(+) + ADP + adenosylcobinamide phosphate(1-) <-> ATP + adenosylcobinamide  (intracellular)
   Genes: SSPA0798 or MetaCyc_GH9O_1085_MONOMER

35. R06558, EC 2.7.1.156
   H(+) + GTP + adenosylcobinamide <-> H(+) + GDP(2-) + adenosylcobinamide phosphate(1-)  (intracellular)
   Genes: SSPA0798

36. R05222, EC 2.7.7.62
   H(+) + GTP + adenosylcobinamide phosphate(1-) <-> diphosphate(3-) + adenosylcobinamide-GDP  (intracellular)
   Genes: SSPA0798 or MetaCyc_GH9O_1085_MONOMER

37. R05223, EC 2.7.8.26
   H(+) + GMP(3-) + adenosylcobalamin <-> adenosylcobinamide-GDP + alpha-ribazole  (intracellular)
   Genes: SSPA0799 or MetaCyc_GH9O_1086_MONOMER

38. R04594, EC 3.1.3.73
   alpha-ribazole + phosphate <-> alpha-ribazole 5'-phosphate(2-) + H2O  (intracellular)
   Genes: SSPA1943 or MetaCyc_GH9O_2900_MONOMER

39. Nicotinate-nucleotide:dimethylbenzimidazole phospho-D-ribosyltransferase, EC 2.4.2.21
   H(+) + alpha-ribazole 5'-phosphate(2-) + nicotinate <-> 5,6-dimethylbenzimidazole + nicotinate beta-D-ribonucleotide  (intracellular)
   Genes: SSPA0800 or MetaCyc_GH9O_1087_MONOMER

40. adenosylcobyric acid:(R)-1-aminopropan-2-ol ligase (ADP-forming), EC 6.3.1.10
   H(+) + adenosylcobinamide + ADP + phosphate <-> (2R)-2-hydroxypropylammonium + ATP + adenosylcobyrate  (intracellular)
   Genes: SSPA0782

41. adenosylcobinamide amidohydrolase, EC 3.5.1.90
   H2O + adenosylcobinamide <-> (2R)-2-hydroxypropylammonium + adenosylcobyrate  (intracellular)
   Genes: SSPA0782

42. ATP:cob(I)alamin Co-beta-adenosyltransferase, EC 2.5.1.17
   H(+) + ATP + cob(I)alamin <-> triphosphate(4-) + adenosylcobalamin  (intracellular)
   Genes: SSPA0375 or MetaCyc_GH9O_1523_MONOMER

43. R05224, EC 6.3.5.9
   2 H2O + 2 ATP + 2 L-glutamine zwitterion + hydrogenobyrinate <-> 2 H(+) + 2 ADP + 2 L-glutamate + 2 phosphate + hydrogenobyrinate a,c-diamide  (intracellular)
   Genes: MetaCyc_GH9O_1068_MONOMER

44. protoporphyrinogen-IX:oxygen oxidoreductase, EC 1.3.3.4
   3 hydrogen peroxide + Protoporphyrin <-> protoporphyrinogen(2-) + 3 dioxygen  (intracellular)
   Genes: SSPA3564 or MetaCyc_GH9O_4933_MONOMER

45. Hydroxymethylbilane hydro-lyase(cyclizing), EC 4.2.1.75
   H2O + uroporphyrinogen III(8-) <-> preuroporphyrinogen(8-)  (intracellular)
   Genes: SSPA3517

46. porphobilinogen:(4-[2-carboxyethyl]-3-[carboxymethyl]pyrrol-2-yl)methyltransferase (hydrolysing), EC 2.5.1.61, 4.2.1.24, 4.3.1.8
   H2O + 4 porphobilinogen(1-) <-> 4 NH4(+) + preuroporphyrinogen(8-)  (intracellular)
   Genes: SSPA3518

47. precorrin-6Y:NADP+ oxidoreductase, EC 1.3.1.54
   H(+) + H(+) + precorrin-6A + NADPH <-> NADP(+) + precorrin-6B  (intracellular)
   Genes: SSPA0790

48. 5-aminolevulinate hydro-lyase (adding 5-aminolevulinate and cyclizing; porphobilinogen-forming), EC 4.2.1.24
   H(+) + 2 H2O + porphobilinogen(1-) <-> 2 5-aminolevulinate  (intracellular)
   Genes: SSPA2193 or MetaCyc_GH9O_3217_MONOMER

49. Precorrin 8X 11,12-methylmutase, EC 5.4.1.2
   H(+) + precorrin-8X(7-) <-> hydrogenobyrinate  (intracellular)
   Genes: SSPA0783 or MetaCyc_GH9O_1070_MONOMER

50. R05814, EC 5.4.1.2
   cob(II)yrinate(6-) <-> cobalt-precorrin-8X  (intracellular)
   Genes: SSPA0783

51. ATP:L-threonine O-phosphotransferase, EC 2.7.1.177
   H(+) + O-phosphonato-L-threonine(2-) + ADP <-> L-threonine zwitterion + ATP  (intracellular)
   Genes: SSPA0760

Subsystem: Porphyrin and chlorophyll metabolism